2702.98 (emmamglass/bacterialvaginosis_interactions): Folate biosynthesis
Organism: Gardnerella vaginalis
8 reactions and 4 genes.
The model file names no subsystems; reactions are grouped by the subsystem or pathway that their identifiers have in BiGG, VMH, KEGG or MetaCyc, so a group may be only a fragment of its pathway.
Identifiers like ful:C4N20_06915 are KEGG genes, often of other species, which seem to stand in for this genome's matching genes.

reaction | equation | compartment | EC | gene rule | PMID
rxn00302_c: Gtp 8,9-Hydrolase | H2O + GTP => Formamidopyrimidine nucleoside triphosphate + H+ | cytosol | 3.5.4.16 | ful:C4N20_06915 | -
rxn03419_c: Formamidopyrimidine Nucleoside Triphosphate Amidohydrolase | H2O + Formamidopyrimidine nucleoside triphosphate <=> 2,5-Diaminopyrimidine nucleoside triphosphate + Formate + H+ | cytosol | 3.5.4.16 | ful:C4N20_06915 | -
rxn03421_c: 2,5-Diaminopyrimidine Nucleoside Triphosphate Mutase | 2,5-Diaminopyrimidine nucleoside triphosphate <=> 2,5-Diamino-6-(5'-triphosphoryl-3',4'-trihydroxy-2'-oxopentyl)- amino-4-oxopyrimidine | cytosol | 3.5.4.16 | ful:C4N20_06915 | -
rxn03174_c: 2-Amino-4-Hydroxy-6-(Erythro-1,2,3-Trihydroxypropyl) Dihydropteridine Triphosphate Hydrolase | 2,5-Diamino-6-(5'-triphosphoryl-3',4'-trihydroxy-2'-oxopentyl)- amino-4-oxopyrimidine => 7,8-Dihydroneopterin 3'-triphosphate + H2O | cytosol | 3.5.4.16 | ful:C4N20_06915 | -
rxn30368_c: Dihydroneopterin Aldolase | Dihydroneopterin <=> Glycolaldehyde + 6-hydroxymethyl dihydropterin | cytosol | 4.1.2.25 | gvg:HMPREF0421_20443 | -
rxn30396_c: 2-amino-4-hydroxy-6-hydroxymethyldihydropteridine diphosphokinase | 6-hydroxymethyl dihydropterin + ATP <=> 2-Amino-4-hydroxy-6-hydroxymethyl-7-8-dihydropteridinediphosphate + AMP + 2 H+ | cytosol | 2.7.6.3 | gvg:HMPREF0421_20443 | -
rxn20499_c: Aminodeoxychorismate Synthase | L-Glutamine + Chorismate <=> ADC + L-Glutamate | cytosol | 2.6.1.85 | rha:RHA1_ro06665 | -
rxn19488_c: 7,8-dihydrofolate synthetase | Dihydropteroate + ATP + L-Glutamate => ADP + Phosphate + H+ + Dihydrofolate | cytosol | 6.3.2.12, 6.3.2.17 | gvg:HMPREF0421_21186 | -

Genes: ful:C4N20_06915, gvg:HMPREF0421_20443, gvg:HMPREF0421_21186, rha:RHA1_ro06665